L-dopa degradation II (bacterial) in an organism or community that the file does not name
Subsystem of GCA_013304445.1 (dienerlab/2026_strain_course), a genome-scale metabolic model of an organism or community that the file does not name. It holds 6 reactions and 1 gene.

- H+ + L-Tryptophan → CO2 + Tryptamine in the cytosol. L-Tryptophan decarboxy-lyase (EC 4.1.1.28, 4.1.1.105), encoded by JAAITA010000015_1_74. KEGG R00685; MetaNetX MNXR101250.
- H+ + L-Phenylalanine → CO2 + Phenethylamine in the cytosol. L-phenylalanine carboxy-lyase (phenylethylamine-forming) (EC 4.1.1.28, 4.1.1.105), encoded by JAAITA010000015_1_74. KEGG R00699; MetaNetX MNXR102650.
- H+ + L-Tyrosine → CO2 + Tyramine in the cytosol. L-tyrosine carboxy-lyase (tyramine-forming) (EC 4.1.1.28, 4.1.1.105), encoded by JAAITA010000015_1_74. KEGG R00736; MetaNetX MNXR104990.
- H+ + L-Dopa → CO2 + Dopamine in the cytosol. 3,4-Dihydroxy-L-phenylalanine carboxy-lyase (EC 4.1.1.28, 4.1.1.105), encoded by JAAITA010000015_1_74. KEGG R02080; MetaNetX MNXR107302.
- H+ + 5-Hydroxy-L-tryptophan → CO2 + Serotonin in the cytosol. 5-Hydroxy-L-tryptophan decarboxy-lyase (EC 4.1.1.28, 4.1.1.105), encoded by JAAITA010000015_1_74. MetaNetX MNXR107676.
- H+ + 5-Hydroxykynurenine → CO2 + 5-Hydroxykynurenamine in the cytosol. 5-Hydroxykynurenamine decarboxy-lyase (EC 4.1.1.28, 4.1.1.105), encoded by JAAITA010000015_1_74. MetaNetX MNXR109210.